One subsystem of 1391_or_mb1_mdr_rdr_dp_mb2_lib_bz_fix (JorgeAEP/JorgeEspejel_MasterThesis), a genome-scale metabolic model of an organism or community that the file does not name: 113 reactions and 97 genes.
The model file names no subsystems; reactions are grouped by the subsystem or pathway that their identifiers have in BiGG, VMH, KEGG or MetaCyc, so a group may be only a fragment of its pathway.

1. 1,3-propanediol dehydrogenase
   3-Hydroxypropanal + H+ + NADPH <-> 1,3-Propanediol + NADP+  (cytosol)
   Genes: OHNHND_00806

2. 2-dehydro-D-gluconate reductase (NADH)
   2-Dehydro-D-gluconate + H+ + NADH -> D-Gluconate + NAD+  (cytosol)
   Genes: OHNHND_01987

3. 5-keto-D-gluconate 5-reductase
   D-Gluconate + NAD+ <-> 5-Dehydro-D-gluconate + H+ + NADH  (cytosol)
   Genes: OHNHND_03989

4. 5-dehydro-D-gluconate reductase, EC 1.1.1.69
   5-Dehydro-D-gluconate + H+ + NADPH -> D-Gluconate + NADP+  (cytosol)
   Genes: OHNHND_03989

5. L-idonate 5-dehydrogenase, EC 1.1.1.264, 1.1.1.366
   5-Dehydro-D-gluconate + H+ + NADH <-> L-Idonate + NAD+  (cytosol)

6. 2-dehydro-D-gluconate reductase (NADPH), EC 1.1.1.215
   2-Dehydro-D-gluconate + H+ + NADPH -> D-Gluconate + NADP+  (cytosol)
   Genes: OHNHND_01987

7. Arabinose-5-phosphate isomerase, EC 5.3.1.13
   D-Ribulose 5-phosphate <-> D-Arabinose 5-phosphate  (cytosol)
   Genes: OHNHND_00275

8. Alpha-amylase
   1,4-alpha-D-glucan -> Maltohexaose  (cytosol)
   Genes: OHNHND_02036

9. Maltodextrin glucosidase (maltohexaose), EC 3.2.1.20
   H2O + Maltohexaose -> D-Glucose + Maltopentaose  (cytosol)
   Genes: OHNHND_01229 or OHNHND_04234

10. Xylose isomerase, EC 5.3.1.5
   D-Glucose <-> D-Fructose  (cytosol)
   Genes: OHNHND_00825 or OHNHND_04247

11. Hexokinase (D-fructose:ATP), EC 2.7.1.1, 2.7.1.4
   ATP + D-Fructose -> ADP + D-Fructose 6-phosphate + H+  (cytosol)
   Genes: OHNHND_03287

12. D-fructose 6-phosphate phosphatase
   D-Fructose 6-phosphate + H2O -> D-Fructose + Phosphate  (cytosol)
   Genes: OHNHND_01380 or OHNHND_03564 or OHNHND_04872

13. Mannose-6-phosphate isomerase, EC 5.3.1.8
   D-Mannose 6-phosphate <-> D-Fructose 6-phosphate  (cytosol)
   Genes: OHNHND_00261 or OHNHND_00344 or OHNHND_04812

14. Maltodextrin glucosidase (maltopentaose), EC 3.2.1.20, 3.2.1.74
   H2O + Maltopentaose -> D-Glucose + Maltotetraose  (cytosol)
   Genes: OHNHND_01229 or OHNHND_04234

15. Maltodextrin glucosidase (maltotetraose)
   H2O + Maltotetraose -> D-Glucose + Maltotriose  (cytosol)
   Genes: OHNHND_01229 or OHNHND_04234

16. Maltodextrin glucosidase (maltotriose), EC 3.2.1.20
   H2O + Maltotriose -> D-Glucose + Maltose  (cytosol)
   Genes: OHNHND_01229 or OHNHND_03542 or OHNHND_04234

17. Maltose trehalose isomerase, EC 5.4.99.16
   Trehalose <-> Maltose  (cytosol)
   Genes: OHNHND_01229

18. Maltooligosyltrehalose synthase (maltotetraose)
   Maltotetraose -> Maltosyltrehalose  (cytosol)

19. Maltooligosyltrehalose trehalohydrolase (maltosyltrehalose)
   H2O + Maltosyltrehalose -> Maltose + Trehalose  (cytosol)
   Genes: OHNHND_01441

20. Alpha,alpha-trehalase, EC 3.2.1.28
   H2O + Trehalose -> 2 D-Glucose  (cytosol)
   Genes: OHNHND_01276

21. Alpha-amylase (periplasm)
   1,4-alpha-D-glucan -> Maltohexaose  (periplasm)
   Genes: OHNHND_01429

22. Arbutin 6-phosphate glucohydrolase, EC 3.2.1.86
   Arbutin 6-phosphate + H2O -> D-Glucose 6-phosphate + Hydroquinone  (cytosol)
   Genes: OHNHND_03246

23. Phosphoglucomutase, EC 5.4.2.2, 5.4.2.5, 5.4.2.8
   D-Glucose 1-phosphate <-> D-Glucose 6-phosphate  (cytosol)
   Genes: OHNHND_01380 or OHNHND_01822 or OHNHND_03511

24. N-acetylmuramate 6-phosphate hydrolase, EC 4.2.1.126
   N-acetylmuramate 6-phosphate + H2O -> N-Acetyl-D-glucosamine 6-phosphate + D-Lactate  (cytosol)
   Genes: OHNHND_02555

25. N-acetylglucosamine-6-phosphate deacetylase, EC 3.5.1.25
   N-Acetyl-D-glucosamine 6-phosphate + H2O -> Acetate + D-Glucosamine 6-phosphate  (cytosol)
   Genes: OHNHND_03215

26. Glucosamine-6-phosphate deaminase, EC 3.5.99.6
   D-Glucosamine 6-phosphate + H2O -> D-Fructose 6-phosphate + Ammonium  (cytosol)
   Genes: OHNHND_02076 or OHNHND_04038

27. Alcohol dehydrogenase (glycerol), EC 1.1.1.21, 1.1.1.72
   D-Glyceraldehyde + H+ + NADH <-> Glycerol + NAD+  (cytosol)
   Genes: OHNHND_03298

28. Glycerol kinase, EC 2.7.1.30
   ATP + Glycerol -> ADP + Glycerol 3-phosphate + H+  (cytosol)
   Genes: OHNHND_04688

29. Glycerol-3-phosphate dehydrogenase (NADP), EC 1.1.1.94
   Glycerol 3-phosphate + NADP+ <-> Dihydroxyacetone phosphate + H+ + NADPH  (cytosol)
   Genes: OHNHND_00807

30. Alkaline phosphatase, EC 3.1.3.1, 3.1.3.2
   Dihydroxyacetone phosphate + H2O -> Dihydroxyacetone + Phosphate  (cytosol)
   Genes: OHNHND_01380 or OHNHND_04210

31. Rhamnulose-1-phosphate aldolase, EC 4.1.2.19
   L-Rhamnulose 1-phosphate <-> Dihydroxyacetone phosphate + L-Lactaldehyde  (cytosol)

32. Tagatose-bisphosphate aldolase, EC 4.1.2.40
   D-Tagatose 1,6-biphosphate <-> Dihydroxyacetone phosphate + Glyceraldehyde 3-phosphate  (cytosol)

33. 2-dehydro-3-deoxy-6-phosphogalactonate aldolase, EC 4.1.2.21, 4.1.2.55
   2-Dehydro-3-deoxy-D-galactonate 6-phosphate <-> Glyceraldehyde 3-phosphate + Pyruvate  (cytosol)

34. Methylisocitrate lyase, EC 4.1.3.30
   Methylisocitrate <-> Pyruvate + Succinate  (cytosol)
   Genes: OHNHND_01799

35. Lactaldehyde dehydrogenase, EC 1.2.1.22
   H2O + L-Lactaldehyde + NAD+ -> 2 H+ + L-Lactate + NADH  (cytosol)
   Genes: OHNHND_01243 or OHNHND_03298 or OHNHND_04503

36. Lacaldehyde reductase (S-propane-1,2-diol forming), EC 1.1.1.77
   H+ + L-Lactaldehyde + NADH <-> (S)-Propane-1,2-diol + NAD+  (cytosol)
   Genes: OHNHND_04503

37. Propanediol dehydratase, EC 4.2.1.28
   (S)-Propane-1,2-diol -> H2O + Propanal  (cytosol)

38. Aldehyde dehydrogenase (propanal, NADP)
   H2O + NADP+ + Propanal -> 2 H+ + NADPH + Propionate (n-C3:0)  (cytosol)
   Genes: OHNHND_00806 or OHNHND_03298

39. Acetate-CoA ligase (ADP-forming), EC 6.2.1.13
   ATP + CoA + Propionate (n-C3:0) -> ADP + Phosphate + Propanoyl-CoA  (cytosol)
   Genes: OHNHND_03382

40. 2-methylcitrate synthase, EC 2.3.3.5
   H2O + Oxaloacetate + Propanoyl-CoA -> 2-Methylcitrate + CoA + H+  (cytosol)

41. 2-methylcitrate dehydratase, EC 4.2.1.79
   2-Methylcitrate -> Cis-2-Methylaconitate + H2O  (cytosol)

42. 2-methylisocitrate dehydratase, EC 4.2.1.99
   Cis-2-Methylaconitate + H2O <-> Methylisocitrate  (cytosol)
   Genes: OHNHND_02041 or OHNHND_03204

43. Propionate kinase, EC 2.7.2.15
   ADP + Propanoyl phosphate <-> ATP + Propionate (n-C3:0)  (cytosol)
   Genes: OHNHND_02733

44. Lacaldehyde reductase (S-propane-1,2-diol forming)
   H+ + L-Lactaldehyde + NADPH -> (S)-Propane-1,2-diol + NADP+  (cytosol)
   Genes: OHNHND_02896

45. Aldehyde dehydrogenase (phenylacetaldehyde, NAD), EC 1.2.1.39, 1.2.1.5
   H2O + NAD+ + Phenylacetaldehyde <-> 2 H+ + NADH + Phenylacetic acid  (cytosol)
   Genes: OHNHND_01243

46. Phenylacetate-CoA ligase, EC 6.2.1.30
   ATP + CoA + Phenylacetic acid -> AMP + Phenylacetyl-CoA + Diphosphate  (cytosol)
   Genes: OHNHND_01066

47. Phenylacetyl-CoA thioesterase
   H2O + Phenylacetyl-CoA -> CoA + H+ + Phenylacetic acid  (cytosol)

48. Altronate hydrolase, EC 4.2.1.7
   D-Altronate -> 2-Dehydro-3-deoxy-D-gluconate + H2O  (cytosol)
   Genes: OHNHND_03984

49. 2-dehydro-3-deoxygluconokinase, EC 2.7.1.178, 2.7.1.45
   2-Dehydro-3-deoxy-D-gluconate + ATP -> 2-Dehydro-3-deoxy-D-gluconate 6-phosphate + ADP + H+  (cytosol)
   Genes: OHNHND_03987

50. L-arabinose isomerase, EC 5.3.1.4, 5.3.1.5
   L-Arabinose <-> L-Ribulose  (cytosol)
   Genes: OHNHND_01153

51. L-ribulokinase (L-ribulose), EC 2.7.1.16
   ATP + L-Ribulose -> ADP + H+ + L-Ribulose 5-phosphate  (cytosol)
   Genes: OHNHND_01151

52. L-ribulose-phosphate 4-epimerase, EC 5.1.3.4
   L-Ribulose 5-phosphate <-> D-Xylulose 5-phosphate  (cytosol)
   Genes: OHNHND_01152

53. Acetyl-CoA:butyrate-CoA transferase, EC 2.8.3.8
   Acetyl-CoA + Butyrate (n-C4:0) -> Acetate + Butanoyl-CoA  (cytosol)
   Genes: OHNHND_00939

54. 3,5-cyclic-nucleotide phosphodiesterase
   H2O + Cyclic diguanosine monophosphate -> H+ + 5-Phosphoguanylyl(3->5)guanosine  (cytosol)
   Genes: OHNHND_00622 or OHNHND_02063 or OHNHND_04745 or OHNHND_04778 or OHNHND_04876

55. 2,4-dihydroxyhept-2-ene-1,7-dioic acid aldolase, EC 4.1.2.52
   2,4-Dihydroxyhept-2-enedioate -> Pyruvate + Succinic semialdehyde  (cytosol)

56. 2,5-diketo-D-gluconate reductase
   2,5-diketo-D-gluconate + H+ + NADPH -> 2-Dehydro-L-gulonate + NADP+  (cytosol)

57. 2-Dehydro-L-gulonate reductase to gluconate (NADH)
   2-Dehydro-L-gulonate + H+ + NADH -> D-Gluconate + NAD+  (cytosol)
   Genes: OHNHND_01987

58. 2-Dehydro-L-gulonate reductase to gluconate (NADPH)
   2-Dehydro-L-gulonate + H+ + NADPH -> D-Gluconate + NADP+  (cytosol)
   Genes: OHNHND_01987

59. 2-dehydro-L-gulonate reductase (NADH)
   2-Dehydro-L-gulonate + H+ + NADH -> L-Idonate + NAD+  (cytosol)
   Genes: OHNHND_01987

60. 2-dehydro-L-gulonate reductase (NADPH)
   2-Dehydro-L-gulonate + H+ + NADPH -> L-Idonate + NADP+  (cytosol)
   Genes: OHNHND_01987

61. 2,5-diketo-D-gluconate reductase (NADH)
   2,5-diketo-D-gluconate + H+ + NADH -> 5-Dehydro-D-gluconate + NAD+  (cytosol)
   Genes: OHNHND_01987

62. 2,5-diketo-D-gluconate reductase (NADPH), EC 1.1.1.215
   2,5-diketo-D-gluconate + H+ + NADPH -> 5-Dehydro-D-gluconate + NADP+  (cytosol)
   Genes: OHNHND_01987

63. Deoxyribose-phosphate aldolase, EC 4.1.2.4
   2-Deoxy-D-ribose 5-phosphate -> Acetaldehyde + Glyceraldehyde 3-phosphate  (cytosol)
   Genes: OHNHND_01709

64. Aldehyde dehydrogenase (acetaldehyde, NAD), EC 1.2.1.3, 1.2.1.5
   Acetaldehyde + H2O + NAD+ -> Acetate + 2 H+ + NADH  (cytosol)
   Genes: OHNHND_01243 or OHNHND_01679 or OHNHND_03298 or OHNHND_03967 or OHNHND_04503

65. Aldehyde dehydrogenase (acetaldehyde, NADP), EC 1.2.1.-, 1.2.1.4, 1.2.1.5
   Acetaldehyde + H2O + NADP+ -> Acetate + 2 H+ + NADPH  (cytosol)
   Genes: OHNHND_00806 or OHNHND_03298 or OHNHND_03826 or OHNHND_04050

66. D(-)-tartrate dehydratase, EC 4.2.1.81
   D-tartrate -> H2O + Oxaloacetate  (cytosol)
   Genes: OHNHND_00933

67. D-fructose 1-phosphate phosphatase
   D-Fructose 1-phosphate + H2O -> D-Fructose + Phosphate  (cytosol)
   Genes: OHNHND_01380 or OHNHND_04872

68. Galactonate dehydratase, EC 4.2.1.140, 4.2.1.6
   D-Galactonate -> 2-Dehydro-3-deoxy-D-galactonate + H2O  (cytosol)

69. 2-dehydro-3-deoxygalactonokinase, EC 2.7.1.178, 2.7.1.58
   2-Dehydro-3-deoxy-D-galactonate + ATP -> 2-Dehydro-3-deoxy-D-galactonate 6-phosphate + ADP + H+  (cytosol)

70. A-galactosidase (melibiose), EC 3.2.1.22
   H2O + Melibiose -> D-Galactose + D-Glucose  (cytosol)
   Genes: OHNHND_04234

71. Galactokinase, EC 2.7.1.6
   ATP + D-Galactose <-> ADP + Alpha-D-Galactose 1-phosphate + H+  (cytosol)
   Genes: OHNHND_01146

72. UDPglucose--hexose-1-phosphate uridylyltransferase, EC 2.7.7.12
   Alpha-D-Galactose 1-phosphate + UDPglucose <-> D-Glucose 1-phosphate + UDPgalactose  (cytosol)
   Genes: OHNHND_01145

73. UDPglucose 4-epimerase, EC 5.1.3.2
   UDPglucose <-> UDPgalactose  (cytosol)
   Genes: OHNHND_00048 or OHNHND_00314 or OHNHND_00323 or OHNHND_00632 or OHNHND_01787 or OHNHND_04308 or OHNHND_04851

74. Phosphogluconate phosphatase
   6-Phospho-D-gluconate + H2O -> D-Gluconate + Phosphate  (cytosol)
   Genes: OHNHND_01380 or OHNHND_03896

75. Glucuronate isomerase (D-galacturonate), EC 5.3.1.12
   D-Galacturonate <-> D-Tagaturonate  (cytosol)
   Genes: OHNHND_03988

76. Tagaturonate reductase, EC 1.1.1.58
   D-Altronate + NAD+ <-> H+ + NADH + D-Tagaturonate  (cytosol)
   Genes: OHNHND_03985

77. 3-phosphohydroxypyruvate phosphatase
   3-Phosphohydroxypyruvate + H2O -> Hydroxypyruvate + Phosphate  (cytosol)
   Genes: OHNHND_02426

78. Hydroxypyruvate reductase (NADH), EC 1.1.1.26, 1.1.1.29, 1.1.1.81
   H+ + Hydroxypyruvate + NADH -> (R)-Glycerate + NAD+  (cytosol)
   Genes: OHNHND_01987 or OHNHND_01996 or OHNHND_02496

79. Hydroxypyruvate reductase (NADPH), EC 1.1.1.79, 1.1.1.81
   H+ + Hydroxypyruvate + NADPH -> (R)-Glycerate + NADP+  (cytosol)
   Genes: OHNHND_01987

80. Acetyl-CoA:hexanoate-CoA transferase, EC 2.8.3.8
   Acetyl-CoA + Hexanoate (n-C6:0) -> Acetate + Hexanoyl-CoA (n-C6:0CoA)  (cytosol)
   Genes: OHNHND_00939

81. Ketoinositol reductase
   2-Inosose + H+ + NADPH -> Myo-Inositol + NADP+  (cytosol)
   Genes: OHNHND_04299

82. Myo-Inositol:oxygen oxidoreductase, EC 1.13.99.1
   Myo-Inositol + O2 <-> D-Glucuronate + H2O + H+  (cytosol)
   Genes: OHNHND_04279

83. Glucuronate isomerase (D-glucuronate), EC 5.3.1.12
   D-Glucuronate <-> D-Fructuronate  (cytosol)
   Genes: OHNHND_03988

84. Mannonate oxidoreductase, EC 1.1.1.57
   D-Mannonate + NAD+ <-> D-Fructuronate + H+ + NADH  (cytosol)

85. B-galactosidase, EC 3.2.1.108, 3.2.1.23
   H2O + Lactose -> D-Galactose + D-Glucose  (cytosol)
   Genes: OHNHND_02889 or OHNHND_04278

86. B-galactosidase, EC 3.2.1.108, 3.2.1.23
   H2O + Lactose -> D-Galactose + D-Glucose  (periplasm)
   Genes: OHNHND_02241 or OHNHND_02739

87. Lyxose isomerase, EC 5.3.1.-
   L-Lyxose -> L-Xylulose  (cytosol)

88. L-xylulokinase, EC 2.7.1.53
   ATP + L-Xylulose -> ADP + H+ + L-Xylulose 5-phosphate  (cytosol)
   Genes: OHNHND_01151

89. L-xylulose 5-phosphate 3-epimerase, EC 5.-.-.-, 5.1.3.22
   L-Xylulose 5-phosphate -> L-Ribulose 5-phosphate  (cytosol)

90. 3-Methylbutanoyl-CoA:(acceptor) 2,3-oxidoreductase, EC 1.3.8.4, 1.3.8.7, 1.3.99.10
   FAD + Isovaleryl-CoA <-> FADH2 + 3-Methylbut-2-enoyl-CoA  (cytosol)

91. Maltodextrin glucosidase (maltoheptaose), EC 3.2.1.20
   H2O + Maltoheptaose -> D-Glucose + Maltohexaose  (cytosol)
   Genes: OHNHND_01229 or OHNHND_04234

92. Methylmalonyl-CoA mutase
   Succinyl-CoA -> (S)-Methylmalonyl-CoA  (cytosol)
   Genes: OHNHND_04899

93. Methylmalonyl-CoA decarboxylase, EC 4.1.1.41, 4.1.1.9
   H+ + (S)-Methylmalonyl-CoA -> CO2 + Propanoyl-CoA  (cytosol)

94. Methylmalonyl-CoA epimerase, EC 5.1.99.1
   (R)-Methylmalonyl-CoA <-> (S)-Methylmalonyl-CoA  (cytosol)
   Genes: OHNHND_00701

95. Methylmalonyl-CoA mutase, EC 5.4.99.2
   Succinyl-CoA -> (R)-Methylmalonyl-CoA  (cytosol)
   Genes: OHNHND_02362 or OHNHND_04899

96. D-mannonate hydrolyase, EC 4.2.1.8
   D-Mannonate -> 2-Dehydro-3-deoxy-D-gluconate + H2O  (cytosol)
   Genes: OHNHND_03906

97. 2-Oxobutanoate formate lyase, EC 2.3.1.54
   2-Oxobutanoate + CoA -> Formate + Propanoyl-CoA  (cytosol)
   Genes: OHNHND_01567 or OHNHND_01568 or (OHNHND_01567 and OHNHND_01568)

98. Phosphofructokinase, EC 2.7.1.11, 2.7.1.144, 2.7.1.56
   ATP + D-Tagatose 6-phosphate -> ADP + H+ + D-Tagatose 1,6-biphosphate  (cytosol)
   Genes: OHNHND_04076

99. Phosphoglycolate phosphatase, EC 3.1.3.18
   2-Phosphoglycolate + H2O -> Glycolate + Phosphate  (cytosol)
   Genes: OHNHND_01380 or OHNHND_01426

100. Phosphomannomutase, EC 5.4.2.8
   D-Mannose 1-phosphate <-> D-Mannose 6-phosphate  (cytosol)
   Genes: OHNHND_00089 or OHNHND_04305 or OHNHND_04363

101. Mannose 6-phosphate phosphatase
   H2O + D-Mannose 6-phosphate -> D-Mannose + Phosphate  (cytosol)
   Genes: OHNHND_03564 or OHNHND_04872

102. Hexokinase (D-mannose:ATP), EC 2.7.1.1, 2.7.1.7
   ATP + D-Mannose -> ADP + H+ + D-Mannose 6-phosphate  (cytosol)
   Genes: OHNHND_04618

103. Propane-1,2-diol:NADP+ 1-oxidoreductase, EC 1.1.1
   H+ + D-Lactaldehyde + NADPH -> (R)-Propane-1,2-diol + NADP+  (cytosol)
   Genes: OHNHND_02896

104. Ribose 5-phosphate phosphatase
   H2O + Alpha-D-Ribose 5-phosphate -> Phosphate + D-Ribose  (cytosol)
   Genes: OHNHND_01380 or OHNHND_04872

105. L-rhamnose isomerase, EC 5.3.1.14
   L-Rhamnose <-> L-Rhamnulose  (cytosol)
   Genes: OHNHND_03934

106. Rhamnulokinase, EC 2.7.1.5
   ATP + L-Rhamnulose -> ADP + H+ + L-Rhamnulose 1-phosphate  (cytosol)
   Genes: OHNHND_03933

107. Sucrose hydrolyzing enzyme, EC 2.4.1.10, 2.4.1.4, 2.4.1.9, 3.2.1.10, 3.2.1.20, 3.2.1.26, 3.2.1.48
   H2O + Sucrose -> D-Fructose + D-Glucose  (cytosol)
   Genes: OHNHND_01229

108. Trehalose-6-phosphate hydrolase, EC 3.2.1.122, 3.2.1.93
   H2O + Alpha,alpha'-Trehalose 6-phosphate -> D-Glucose 6-phosphate + D-Glucose  (cytosol)
   Genes: OHNHND_01229 or OHNHND_02683

109. UDP-N-acetyl-D-glucosamine pyrophosphohydrolase (periplasm), EC 3.6.1.45
   H2O + UDP-N-acetyl-D-glucosamine -> N-Acetyl-D-glucosamine 1-phosphate + 2 H+ + UMP  (periplasm)

110. N-acetyl-D-glucosamine 1-phosphatase (periplasm), EC 3.1.3.10
   N-Acetyl-D-glucosamine 1-phosphate + H2O -> N-Acetyl-D-glucosamine + Phosphate  (periplasm)

111. Acyl-CoA dehydrogenase (pentanoyl-CoA)
   FAD + Pentanoyl-CoA <-> FADH2 + Pent-2-enoyl-CoA  (cytosol)
   Genes: OHNHND_00455

112. Xylose isomerase, EC 5.3.1.5
   D-Xylose <-> D-Xylulose  (cytosol)
   Genes: OHNHND_00825 or OHNHND_04247

113. Xylulokinase, EC 2.7.1.17
   ATP + D-Xylulose -> ADP + H+ + D-Xylulose 5-phosphate  (cytosol)
   Genes: OHNHND_00826 or OHNHND_01151 or OHNHND_04026 or OHNHND_04248

Genes: OHNHND_00806, OHNHND_01987, OHNHND_03989, OHNHND_00275, OHNHND_02036, OHNHND_01429, OHNHND_03246, OHNHND_03382, OHNHND_02555, OHNHND_03215, OHNHND_03298, OHNHND_01243, OHNHND_01679, OHNHND_03967, OHNHND_04503, OHNHND_03826, OHNHND_04050, OHNHND_01380, OHNHND_04210, OHNHND_03984, OHNHND_01153, OHNHND_00939, OHNHND_00622, OHNHND_02063, OHNHND_04745, OHNHND_04778, OHNHND_04876, OHNHND_03987, OHNHND_01709, OHNHND_00933, OHNHND_04872, OHNHND_03564, OHNHND_00807, OHNHND_02076, OHNHND_04038, OHNHND_01146, OHNHND_04234, OHNHND_04688, OHNHND_03896, OHNHND_03988, OHNHND_04618, OHNHND_03287, OHNHND_02426, OHNHND_01996, OHNHND_02496, OHNHND_04299, OHNHND_04279, OHNHND_02889, OHNHND_04278, OHNHND_02241, OHNHND_02739, OHNHND_02896, OHNHND_00261, OHNHND_00344, OHNHND_04812, OHNHND_01799, OHNHND_02041, OHNHND_03204, OHNHND_01229, OHNHND_03542, OHNHND_00701, OHNHND_04899, OHNHND_02362, OHNHND_03906, OHNHND_01441, OHNHND_01567, OHNHND_01568, OHNHND_01066, OHNHND_04076, OHNHND_01426, OHNHND_01822, OHNHND_03511, OHNHND_00089, OHNHND_04305, OHNHND_04363, OHNHND_02733, OHNHND_01151, OHNHND_01152, OHNHND_03934, OHNHND_03933, OHNHND_03985, OHNHND_02683, OHNHND_01276, OHNHND_00048, OHNHND_00314, OHNHND_00323, OHNHND_00632, OHNHND_01787, OHNHND_04308, OHNHND_04851, OHNHND_01145, OHNHND_00455, OHNHND_00825, OHNHND_04247, OHNHND_00826, OHNHND_04026, OHNHND_04248

Subsystem: Alternate Carbon Metabolism